One subsystem of Prevotella_corporis_DSM_18810 (opencobra/cobratoolbox), a genome-scale metabolic model of Prevotella corporis DSM 18810 = JCM 8529: 3 reactions and 2 genes.

- L-Glutamate 5-semialdehyde -> 1-Pyrroline-5-carboxylate + Water + proton in the cytosol. L-Glutamate 5-Semialdehyde Dehydratase (Spontaneous), encoded by unknown gene.
- proton + Ornithine -> carbon dioxide + Putrescine in the cytosol. Ornithine Decarboxylase (EC 4.1.1.17), encoded by g.207237.CDS.1731.
- 2-oxoglutaramate + Water -> 2-Oxoglutarate + Ammonium in the cytosol. 2-Oxoglutaramate Amidohydrolase (EC 3.5.1.111, 3.5.1.3), encoded by g.207237.CDS.1279.

Genes: g.207237.CDS.1731, g.207237.CDS.1279

Subsystem: Urea cycle